De Novo Triacylglycerol Biosynthesis TG(i-21:0/18:0/i-17:0) (SMP0111384, PW112427)

Organism: Bos taurus
Category: Metabolic

Reactions and transport
1. NADH + Dihydroxyacetone phosphate + Hydrogen Ion => NAD + Glycerol 3-phosphate; enzyme: Glycerol-3-phosphate dehydrogenase [NAD(+)], cytoplasmic (GPD1)
2. Isoheneicosanoyl-CoA + Glycerol 3-phosphate => Coenzyme A + LPA(i-21:0/0:0); enzyme: Dihydroxyacetone phosphate acyltransferase (GNPAT)
3. Transport: LPA(i-21:0/0:0) [Mitochondrial Outer Membrane] => LPA(i-21:0/0:0) [Endoplasmic Reticulum Membrane]
4. Stearoyl-CoA + LPA(i-21:0/0:0) => Coenzyme A + PA(i-21:0/18:0); enzyme: 1-acyl-sn-glycerol-3-phosphate acyltransferase alpha (AGPAT1)
5. Water + PA(i-21:0/18:0) => DG(i-21:0/18:0/0:0) + Phosphate; enzyme: Lipin 1 (LPIN1)
6. DG(i-21:0/18:0/0:0) + Isoheptadecanoyl-CoA => Coenzyme A + TG(i-21:0/18:0/i-17:0); enzyme: Diacylglycerol O-acyltransferase 1 (DGAT1)

Linked pathways
Glycolysis via Dihydroxyacetone phosphate

Proteins
Glycerol-3-phosphate dehydrogenase [NAD(+)], cytoplasmic (GPD1, Q5EA88); Dihydroxyacetone phosphate acyltransferase (GNPAT, A4IF87); Lipin 1 (LPIN1, E1BPE8); Diacylglycerol O-acyltransferase 1 (DGAT1, Q8MK44); 1-acyl-sn-glycerol-3-phosphate acyltransferase alpha (AGPAT1, Q95JH2)

Metabolites
Coenzyme A; DG(i-21:0/18:0/0:0); Dihydroxyacetone phosphate; Glycerol 3-phosphate; Hydrogen Ion; Isoheneicosanoyl-CoA; Isoheptadecanoyl-CoA; LPA(i-21:0/0:0); NAD; NADH; PA(i-21:0/18:0); Phosphate; Stearoyl-CoA; TG(i-21:0/18:0/i-17:0); Water

Summary
A triglyceride (TG, triacylglycerol, TAG, or triacylglyceride) is an ester derived from glycerol and three fatty acids. Triglycerides are the main constituents of body fat in humans and other animals, as well as vegetable fat. They are also present in the blood to enable the bidirectional transference of adipose fat and blood glucose from the liver, and are a major component of human skin oils (Wikipedia). De novo biosynthesis of triglycerides is also known as the phosphatidic acid pathway, and it is mainly associated with the liver and adipose tissue. All membrane-localized enzymes are coloured dark green in the image. First, dihydroxyacetone phosphate (or glycerone phosphate) from glycolysis is used by the cytosolic enzyme glycerol-3-phosphate dehydrogenase [NAD(+)] to synthesize sn-glycerol 3-phosphate. Second, the mitochondrial outer membrane enzyme glycerol-3-phosphate acyltransferase esterifies an acyl-group to the sn-1 position of sn-glycerol 3-phosphate to form 1-acyl-sn-glycerol 3-phosphate (lysophosphatidic acid or LPA). The next three steps are localized to the endoplasmic reticulum membrane. The enzyme 1-acyl-sn-glycerol-3-phosphate acyltransferase converts LPA into phosphatidic acid (1,2-diacyl-sn-glycerol 3-phosphate) by esterifying an acyl-group to the sn-2 position of the glycerol backbone. Next, magnesium-dependent phosphatidate phosphatase catalyzes the conversion of phosphatidic acid into diacylglycerol. Last, the enzyme diacylglycerol O-acyltransferase synthesizes triacylglycerol from diacylglycerol and a fatty acyl-CoA.